Biotin metabolism in an organism or community that the file does not name
Subsystem of 548480.3.PATRIC.KEGGprot.bhi (csbl/cdifficile_diet_interactions), a genome-scale metabolic model of an organism or community that the file does not name. It holds 4 reactions and 4 genes.
The model file names no subsystems; reactions are grouped by the subsystem or pathway that their identifiers have in BiGG, VMH, KEGG or MetaCyc, so a group may be only a fragment of its pathway.
Gene identifiers with a prefix, such as aii:E4K63_04325, appear to be sequence matches in KEGG and can belong to other species.

1. Pimelyl-[Acyl-Carrier Protein] Methyl Ester Hydrolase (rxn16573_c), EC 3.1.1.85
   O-[S-(6-methoxycarbonylhexanoyl)pantetheine-4'-phosphoryl]-L-serine(1-) residue + H2O ⇌ 7-Hydroxy-7-oxoheptanoyl-[acyl-carrier protein] + Methanol  (cytosol)
   Genes: aii:E4K63_04325

2. Biotin:CoA ligase (AMP-forming) (rxn00792_c), EC 6.2.1.11, 6.3.4.10, 6.3.4.11
   BIOT + ATP → Biotinyl-5-AMP + PPi  (cytosol)
   Genes: blj:BLD_1629 or dga:DEGR_01000

3. Biotinyl-5'-AMP:apo-[carboxylase] ligase (AMP-forming) (rxn06864_c), EC 6.3.4.10, 6.3.4.11, 6.3.4.15
   Apo-[carboxylase] + Biotinyl-5-AMP ⇌ AMP + 2 H+ + Holo-[carboxylase]  (cytosol)
   Genes: blj:BLD_1629 or dga:DEGR_01000

4. S-Adenosyl-L-Methionine:Malonyl-Coa O-Methyltransferase (rxn16385_c), EC 2.1.1.197
   S-Adenosyl-L-methionine + Malonyl-CoA ⇌ Malonyl-CoA methyl ester + S-Adenosyl-homocysteine  (cytosol)
   Genes: xcc:XCC0383

Genes: aii:E4K63_04325, blj:BLD_1629, dga:DEGR_01000, xcc:XCC0383